Phenylalanine, tyrosine and tryptophan biosynthesis in an organism or community that the file does not name
Subsystem of iPiccel952 (pnnl/p_celeri_GEM), a genome-scale metabolic model of an organism or community that the file does not name. It holds 32 reactions and 33 genes.

1. 3-deoxy-7-phosphoheptulonate_synthase, EC 2.5.1.54
   D-Erythrose 4-phosphate + H2O + Phosphoenolpyruvate => 2-Dehydro-3-deoxy-D-arabino-heptonate 7-phosphate + Phosphate  (chloroplast)
   Genes: GENE4067502

2. 3-dehydroquinate_synthase, EC 4.2.3.4
   2-Dehydro-3-deoxy-D-arabino-heptonate 7-phosphate => 3-Dehydroquinate + Phosphate  (chloroplast)
   Genes: GENE4068345

3. 3-deydroquinate_dehydratase, EC 4.2.1.10
   3-Dehydroquinate <=> 3-Dehydroshikimate + H2O  (chloroplast)
   Genes: GENE4062651 or GENE4072378 or GENE4072375

4. Shikimate_dehydrogenase, EC 1.1.1.25, 1.1.1.282
   3-Dehydroshikimate + NADPH <=> NADP+ + Shikimate  (chloroplast)
   Genes: GENE4062651 or GENE4072378 or GENE4072375

5. Shikimate_kinase, EC 2.7.1.71
   ATP + Shikimate => ADP + Shikimate 5-phosphate  (chloroplast)
   Genes: GENE4067103 or NF

6. 3-phosphoshikimate_1-carboxyvinyltransferase, EC 2.5.1.19
   Phosphoenolpyruvate + Shikimate 5-phosphate <=> 5-O-(1-Carboxyvinyl)-3-phosphoshikimate + Phosphate  (chloroplast)
   Genes: GENE4068638

7. Chorismate_synthase, EC 4.2.3.5
   5-O-(1-Carboxyvinyl)-3-phosphoshikimate => chorismate + Phosphate  (chloroplast)
   Genes: GENE4062285 or GENE4062284

8. Anthrnailate_synthase, EC 4.1.3.27
   chorismate + L-Glutamine => Anthranilate + L-Glutamate + Pyruvate  (chloroplast)
   Genes: (GENE4067248 or GENE4066607 or GENE4063743 or GENE4066607 or GENE4067248) and (GENE4063743 or GENE4067248)

9. N-(5-Phospho-D-ribosyl)anthranilate:pyrophosphate_phosphoribosyl-transferase, EC 2.4.2.18
   Anthranilate + 5-Phospho-alpha-D-ribose 1-diphosphate => Diphosphate + N-(5-Phospho-D-ribosyl)anthranilate  (chloroplast)
   Genes: GENE4066248

10. phosphoribosylanthranilate_isomerase, EC 5.3.1.24
   N-(5-Phospho-D-ribosyl)anthranilate <=> 1-(2-Carboxyphenylamino)-1-deoxy-D-ribulose 5-phosphate  (chloroplast)
   Genes: GENE4066148

11. indole-3-glycerol-phosphate_synthase, EC 4.1.1.48
   1-(2-Carboxyphenylamino)-1-deoxy-D-ribulose 5-phosphate => C'-(3-Indolyl)-glycerol 3-phosphate + CO2 + H2O  (chloroplast)
   Genes: GENE4065440

12. D-glyceraldehyde-3-phosphate_lyase, EC 4.1.2.8, 4.2.1.20
   C'-(3-Indolyl)-glycerol 3-phosphate => D-glyceraldehyde 3-phosphate + Indole  (chloroplast)
   Genes: GENE4067991 and GENE4064862

13. L-serine hydro-lyase (adding indole; L-tryptophan-forming), chloroplast, EC 4.2.1.122, 4.2.1.20
   Indole + L-Serine => H2O + L-Tryptophan  (chloroplast)
   Genes: GENE4067991 and GENE4064862

14. L-serine_hydrolyase, EC 4.2.1.20
   C'-(3-Indolyl)-glycerol 3-phosphate + L-Serine => D-glyceraldehyde 3-phosphate + H2O + L-Tryptophan  (chloroplast)
   Genes: GENE4067991 and GENE4064862

15. L-Phenylalanine:2-oxoglutarate aminotransferase, chloroplast, EC 2.6.1.1, 2.6.1.5, 2.6.1.57, 2.6.1.9
   L-Glutamate + Phenylpyruvate <=> 2-Oxoglutarate + L-Phenylalanine  (chloroplast)
   Genes: GENE4072084 or GENE4066933 or GENE4066933 or GENE4064466 or GENE4064590 or GENE4067454

16. tyrosine transaminase, chloroplast, EC 2.6.1.1, 2.6.1.5, 2.6.1.57, 2.6.1.9
   3-(4-Hydroxyphenyl)pyruvate + L-Glutamate => 2-Oxoglutarate + L-Tyrosine  (chloroplast)
   Genes: GENE4072084 or GENE4066933 or GENE4066933

17. L-Tyrosine:oxygen oxidoreductase (deaminating)
   H2O + O2 + L-Tyrosine => 3-(4-Hydroxyphenyl)pyruvate + Hydrogen peroxide + Ammonium  (chloroplast)

18. Anthranilate synthase, ammonia
   chorismate + Ammonium => Anthranilate + H2O + Pyruvate  (chloroplast)

19. Chorismate_mutase, EC 5.4.99.5
   chorismate <=> Prephenate  (chloroplast)
   Genes: GENE4064965

20. Prephenate:NAD+_oxidoreductase(decarboxylating), EC 1.13.11.27
   NAD+ + Prephenate => 3-(4-Hydroxyphenyl)pyruvate + CO2 + NADH  (chloroplast)

21. L-Phenylalanine:2-oxoglutarate aminotransferase, mitochondria, EC 2.6.1.1, 2.6.1.5, 2.6.1.57, 2.6.1.9
   L-Glutamate + Phenylpyruvate <=> 2-Oxoglutarate + L-Phenylalanine  (mitochondrion)
   Genes: GENE4072084 or GENE4066933 or GENE4066933 or GENE4066933

22. phenylalanine---tRNA_ligase, EC 6.1.1.20
   ATP + L-Phenylalanine + tRNA(Phe) => AMP + L-Phenylalanyl-tRNA(Phe) + Diphosphate  (mitochondrion)
   Genes: GENE4063689 or GENE4066524

23. Prephenate_dehydratase, EC 4.2.1.51, 4.2.1.91
   Prephenate => CO2 + H2O + Phenylpyruvate  (cytosol)
   Genes: GENE4066262

24. L-Phenylalanine:2-oxoglutarate_aminotransferase, EC 2.6.1.1, 2.6.1.5, 2.6.1.57, 2.6.1.9
   L-Glutamate + Phenylpyruvate <=> 2-Oxoglutarate + L-Phenylalanine  (cytosol)
   Genes: GENE4072084 or GENE4066933 or GENE4066933 or GENE4064466 or GENE4064590 or GENE4067454

25. tryptophan---tRNA_ligase, EC 6.1.1.2
   ATP + tRNA(Trp) + L-Tryptophan => AMP + Diphosphate + L-Tryptophanyl-tRNA(Trp)  (cytosol)
   Genes: GENE4065170 or GENE4066416

26. tyrosine transaminase, mitochondria, EC 2.6.1.1, 2.6.1.5, 2.6.1.57, 2.6.1.9
   3-(4-Hydroxyphenyl)pyruvate + L-Glutamate => 2-Oxoglutarate + L-Tyrosine  (mitochondrion)
   Genes: GENE4072084 or GENE4066933 or GENE4066933 or GENE4066933

27. tyrosine---tRNA_ligase, EC 6.1.1.1
   ATP + tRNA(Tyr) + L-Tyrosine => AMP + Diphosphate + L-Tyrosyl-tRNA(Tyr)  (cytosol)
   Genes: GENE4063727 or GENE4063872

28. 3-(4-Hydroxyphenyl)pyruvate_keto-enol-isomerase, EC 5.3.2.1, 5.3.2.6
   3-(4-Hydroxyphenyl)pyruvate <=> 2-Hydroxy-3-(4-hydroxyphenyl)propenoate  (cytosol)
   Genes: GENE4071524

29. p-hydroxyphenylpyruvate_dioxygenase, EC 1.13.11.27
   3-(4-Hydroxyphenyl)pyruvate + O2 => CO2 + Homogentisate  (cytosol)
   Genes: GENE4066100 or GENE4066100

30. homogentisate_1,2-dioxygenase, EC 1.13.11.5
   Homogentisate + O2 => 4-Maleylacetoacetate  (cytosol)

31. maleylacetoacetate_isomerase, EC 5.2.1.2
   4-Maleylacetoacetate => 4-Fumarylacetoacetate  (cytosol)

32. fumarylacetoacetase, EC 3.7.1.2
   4-Fumarylacetoacetate + H2O => Acetoacetate + Fumarate  (cytosol)

Genes: GENE4066248, GENE4067248, GENE4066607, GENE4063743, GENE4064965, GENE4062285, GENE4062284, GENE4068345, GENE4067502, GENE4062651, GENE4072378, GENE4072375, GENE4067991, GENE4064862, GENE4065440, GENE4063689, GENE4066524, GENE4072084, GENE4066933, GENE4064466, GENE4064590, GENE4067454, GENE4066262, GENE4066148, GENE4068638, GENE4067103, NF, GENE4065170, GENE4066416, GENE4063727, GENE4063872, GENE4071524, GENE4066100